Alanine and aspartate metabolism in Streptococcus agalactiae GB00874
Subsystem of AGORA2 Streptococcus agalactiae GB00874, a genome-scale metabolic model of Streptococcus agalactiae GB00874, version 2.01. It holds 8 reactions and 8 genes.

- L-alanine <=> D-alanine in the cytosol. Alanine Racemase (EC 5.1.1.1), encoded by 1154934.3.417.peg.
- 2 D-alanine + ATP => ADP + D-Alanyl-D-alanine + H+ + phosphate in the cytosol. D-alanine--D-alanine ligase (EC 6.3.2.4), no gene assigned.
- N-acetyl-L-aspartate(2-) + H2O => Acetate + L-aspartate in the cytosol. N-Acetyl-L-Aspartate Amidohydrolase (EC 3.5.1.15), encoded by SAG0343_RS120100.
- L-aspartate + ATP + L-citrulline <=> AMP + N(omega)-(L-Arginino)succinate + H+ + Diphosphate in the cytosol. argininosuccinate synthase, reversible (EC 6.3.4.5), encoded by 1154934.3.2015_23.peg.
- N(omega)-(L-Arginino)succinate <=> L-arginine + Fumarate in the cytosol. Argininosuccinate Lyase (EC 4.3.2.1), encoded by 1154934.3.1110_25.peg or 1154934.3.2016_26.peg.
- L-aspartate + ATP + Ammonium => AMP + L-asparagine + H+ + Diphosphate in the cytosol. asparagine synthetase (EC 6.3.1.1), encoded by 1154934.3.1932.peg.
- L-asparagine + H2O => L-aspartate + Ammonium in the cytosol. L-Asparagine Amidohydrolase / Cyanoamino Acid Metabolism / Nitrogen Metabolism Ec:3.5.1.1 Ec:3.5.1.38, encoded by 1154934.3.412_15.peg.
- 2-Oxoglutarate + L-aspartate <=> L-glutamate + Oxaloacetate in the cytosol. Aspartate Transaminase (EC 2.6.1.1), encoded by 1154934.3.1859.peg.